One subsystem of 165179.0 (lanl/friendlyNets), a genome-scale metabolic model of Segatella copri: 3 reactions and 3 genes.
The model file names no subsystems; reactions are grouped by the subsystem or pathway that their identifiers have in BiGG, VMH, KEGG or MetaCyc, so a group may be only a fragment of its pathway.

1. UDP-N-acetylmuramate:L-alanine ligase (ADP-forming), EC 6.3.2.8
   UDP-MurNAc + ATP + L-Alanine -> UDP-N-acetylmuramoyl-L-alanine + ADP + Phosphate + H+  (cytosol)
   Genes: QNT67416.1

2. UDP-N-acetylmuramoyl-L-alanine:D-glutamate ligase(ADP-forming), EC 6.3.2.9
   D-Glutamate + ATP + UDP-N-acetylmuramoyl-L-alanine -> ADP + Phosphate + H+ + UDP-N-acetylmuramoyl-L-alanyl-D-glutamate  (cytosol)
   Genes: QNT67419.1

3. glutamate racemase, EC 5.1.1.3
   L-Glutamate <-> D-Glutamate  (cytosol)
   Genes: QNT67115.1

Genes: QNT67416.1, QNT67419.1, QNT67115.1

Subsystem: D-Glutamine and D-glutamate metabolism